m9-EX_glyc_e:5.0-deletion_crpContext_Model (extrevaro/e-merlin): Pentose phosphate pathway
Organism: Escherichia coli str. K-12 substr. MG1655
12 reactions and 15 genes.
The model file names no subsystems; reactions are grouped by the subsystem or pathway that their identifiers have in BiGG, VMH, KEGG or MetaCyc, so a group may be only a fragment of its pathway.

1. Glucose 6-phosphate dehydrogenase, EC 1.1.1.363, 1.1.1.49
   D-Glucose 6-phosphate + Nicotinamide adenine dinucleotide phosphate <=> 6-phospho-D-glucono-1,5-lactone + H+ + Nicotinamide adenine dinucleotide phosphate - reduced  (cytosol)
   Genes: zwf

2. 6-phosphogluconolactonase, EC 3.1.1.31
   6-phospho-D-glucono-1,5-lactone + H2O => 6-Phospho-D-gluconate + H+  (cytosol)
   Genes: pgl

3. 6-phosphogluconate dehydratase, EC 4.2.1.12
   6-Phospho-D-gluconate => 2-Dehydro-3-deoxy-D-gluconate 6-phosphate + H2O  (cytosol)
   Genes: edd

4. 2-dehydro-3-deoxy-phosphogluconate aldolase, EC 4.1.2.14, 4.1.2.55
   2-Dehydro-3-deoxy-D-gluconate 6-phosphate => Glyceraldehyde 3-phosphate + Pyruvate  (cytosol)
   Genes: eda

5. Transketolase, EC 2.2.1.1
   Alpha-D-Ribose 5-phosphate + D-Xylulose 5-phosphate <=> Glyceraldehyde 3-phosphate + Sedoheptulose 7-phosphate  (cytosol)
   Genes: tktB or tktA

6. Transketolase, EC 2.2.1.1
   D-Erythrose 4-phosphate + D-Xylulose 5-phosphate <=> D-Fructose 6-phosphate + Glyceraldehyde 3-phosphate  (cytosol)
   Genes: tktB or tktA

7. Transaldolase, EC 2.2.1.2
   Glyceraldehyde 3-phosphate + Sedoheptulose 7-phosphate <=> D-Fructose 6-phosphate + D-Erythrose 4-phosphate  (cytosol)
   Genes: talB or talA

8. Sedoheptulose 1,7-bisphosphate D-glyceraldehyde-3-phosphate-lyase, EC 4.1.2, 4.1.2.13
   Sedoheptulose 1,7-bisphosphate <=> Dihydroxyacetone phosphate + D-Erythrose 4-phosphate  (cytosol)
   Genes: fbaA

9. Phosphofructokinase (s7p), EC 2.7.1, 2.7.1.11
   ATP C10H12N5O13P3 + Sedoheptulose 7-phosphate => ADP C10H12N5O10P2 + H+ + Sedoheptulose 1,7-bisphosphate  (cytosol)
   Genes: pfkA

10. Phosphogluconate dehydrogenase, EC 1.1.1.351, 1.1.1.44
   6-Phospho-D-gluconate + Nicotinamide adenine dinucleotide phosphate => CO2 + Nicotinamide adenine dinucleotide phosphate - reduced + D-Ribulose 5-phosphate  (cytosol)
   Genes: gnd

11. Ribulose 5-phosphate 3-epimerase, EC 5.1.3.1
   D-Ribulose 5-phosphate <=> D-Xylulose 5-phosphate  (cytosol)
   Genes: rpe or sgcE

12. Ribose-5-phosphate isomerase, EC 5.3.1.6
   Alpha-D-Ribose 5-phosphate <=> D-Ribulose 5-phosphate  (cytosol)
   Genes: rpiA or rpiB